SRR9275203.asm1 (Gibbons-Lab/2021_microbiome_course_data): Fatty acid activation
Organism: an organism or community that the file does not name
7 reactions and 5 genes.
The model file names no subsystems; reactions are grouped by the subsystem or pathway that their identifiers have in BiGG, VMH, KEGG or MetaCyc, so a group may be only a fragment of its pathway.

reaction | equation | compartment | EC | gene rule | PMID
FACOAL160: Fatty acid  CoA ligase  hexadecanoate | ATP + CoA + Hexadecanoate (n-C16:0) -> AMP + Palmitoyl-CoA (n-C16:0CoA) + Diphosphate | cytosol | 6.2.1.3 | k141_40_7 or k141_48_33 or k141_48_38 or k141_48_96 | -
FACOAL161: Fatty acid  CoA ligase  hexadecenoate | ATP + CoA + Hexadecenoate (n-C16:1) -> AMP + Hexadecenoyl-CoA (n-C16:1CoA) + Diphosphate | cytosol | - | k141_40_7 or k141_48_33 or k141_48_38 or k141_48_96 | -
FACOAL180: Fatty acid  CoA ligase  octadecanoate | ATP + CoA + Octadecanoate (n-C18:0) -> AMP + Diphosphate + Stearoyl-CoA (n-C18:0CoA) | cytosol | 6.2.1.3 | k141_40_7 or k141_48_33 or k141_48_38 or k141_48_96 | -
FACOAL181: Fatty acid  CoA ligase  octadecenoate | ATP + CoA + Octadecenoate (n-C18:1) -> AMP + Octadecenoyl-CoA (n-C18:1CoA) + Diphosphate | cytosol | - | k141_38_261 or k141_40_7 or k141_48_33 or k141_48_38 or k141_48_96 | -
FACOAL1812: Fatty-acid--CoA ligase | ATP + CoA + Vaccenic acid -> AMP + Diphosphate + Vaccenyl coenzyme A | cytosol | - | k141_40_7 or k141_48_38 | -
FACOAL1821: Linoleic acid:CoA ligase (AMP-forming) | ATP + CoA + Linoleic acid (all cis C18:2) n-6 -> AMP + Linoleic coenzyme A + Diphosphate | cytosol | 6.2.1.3 | k141_40_7 or k141_48_33 or k141_48_38 or k141_48_96 | -
FACOAL80: Fatty-acid--CoA ligase (octanoate) | ATP + CoA + Octanoate (n-C8:0) -> AMP + Octanoyl-CoA (n-C8:0CoA) + Diphosphate | cytosol | 6.2.1.3 | k141_40_7 or k141_48_33 or k141_48_38 or k141_48_96 | -